A KEGG organism pathway
Organism: Helicobacter pylori 2017 (Prokaryotes > Bacteria > Campylobacterota > Helicobacter)
Projected from a reference pathway through KEGG orthologs, so not all of it need apply to this organism.
Only part of this genome's gene assignments is listed here.

[Reaction sequence 1 (genes listed for only part of it)]
(1) L-Aspartate => Iminoaspartate. Reaction R00481 or R07410 or R07407.
(2) Iminoaspartate => Quinolinate. Quinolinate + 2 H2O + Orthophosphate <=> Iminoaspartate + Glycerone phosphate (R04292, EC 2.5.1.72). Catalysed by quinolinate synthase: nadA (hp2017_1317).
(3) Quinolinate => Nicotinate D-ribonucleotide. Nicotinate D-ribonucleotide + Diphosphate + CO2 <=> Quinolinate + 5-Phospho-alpha-D-ribose 1-diphosphate (R03348, EC 2.4.2.19). Catalysed by nicotinate-nucleotide pyrophosphorylase (carboxylating): nadC (hp2017_1316).
(4) Nicotinate D-ribonucleotide <=> Deamino-NAD+. ATP + Nicotinate D-ribonucleotide <=> Diphosphate + Deamino-NAD+ (R03005, EC 2.7.7.18). Catalysed by nicotinate-nucleotide adenylyltransferase: nadD (hp2017_1296).
(5) Deamino-NAD+ => NAD+. ATP + Deamino-NAD+ + Ammonia <=> AMP + Diphosphate + NAD+ (R00189, EC 6.3.1.5). Catalysed by NAD+ synthase: nadE (hp2017_0337).

[Further reactions]
  Nicotinate D-ribonucleotide => Nicotinate D-ribonucleoside. Nicotinate D-ribonucleotide + H2O <=> Nicotinate D-ribonucleoside + Orthophosphate (R03346, EC 3.1.3.5). Catalysed by 5'/3'-nucleotidase: surE (hp2017_0913).
  Nicotinate D-ribonucleoside <=> Nicotinate. Nicotinate D-ribonucleoside + Orthophosphate <=> Nicotinate + alpha-D-Ribose 1-phosphate + H+ (R02295, EC 2.4.2.1). Catalysed by purine-nucleoside phosphorylase: deoD (hp2017_1134).
  Nicotinamide D-ribonucleotide <=> NAD+. ATP + Nicotinamide D-ribonucleotide <=> Diphosphate + NAD+ (R00137, EC 2.7.7.18). Catalysed by nicotinate-nucleotide adenylyltransferase: nadD.
  NAD+ => NADP+. ATP + NAD+ <=> ADP + NADP+ (R00104, EC 2.7.1.23). Catalysed by NAD+ kinase: hp2017_1474.
  NAD+ => Nicotinamide. NAD+ + Histone N6-acetyl-L-lysine + H2O <=> Nicotinamide + Histone-L-lysine + O-Acetyl-ADP-ribose + H+ (R10633, EC 2.3.1.286). Catalysed by NAD-dependent protein deacetylase/lipoamidase: hp2017_1217.
  NAD+ => Nicotinamide. NAD+ + Protein N6-acetyl-L-lysine + H2O <=> Nicotinamide + Protein lysine + O-Acetyl-ADP-ribose + H+ (R10634, EC 2.3.1.286). Catalysed by NAD-dependent protein deacetylase/lipoamidase: hp2017_1217.
  Nicotinamide D-ribonucleotide => Nicotinamide-beta-riboside. Nicotinamide D-ribonucleotide + H2O <=> Nicotinamide-beta-riboside + Orthophosphate (R02323, EC 3.1.3.5). Catalysed by 5'/3'-nucleotidase: surE.
  Nicotinamide-beta-riboside <=> Nicotinamide. Nicotinamide-beta-riboside + Orthophosphate <=> Nicotinamide + alpha-D-Ribose 1-phosphate (R02294, EC 2.4.2.1). Catalysed by purine-nucleoside phosphorylase: deoD.

Name of this pathway: Nicotinate and nicotinamide metabolism - Helicobacter pylori 2017
KEGG pathway hpq00760
Class: Metabolism > Metabolism of cofactors and vitamins
